blankName (saracardoso/Metabolic_Models): Carnitine shuttle (mitochondrial)
Organism: Homo sapiens
112 reactions and 8 genes.

1. MAR00161, EC 2.3.1.7
   CoA + O-butanoylcarnitine -> butyryl-CoA + L-carnitine  (mitochondria)
   Genes: CRAT or CPT2
   Evidence: PMID 12133002, 4475632, 5810070 Closed in the default model.

2. MAR00162
   L-carnitine [mitochondria] + L-octanoylcarnitine [cytosol] -> L-carnitine [cytosol] + L-octanoylcarnitine [mitochondria]
   Genes: SLC25A20
   Evidence: PMID 14598172, 18406340, 6361812, 8132483, 1735445, 1988962, 2351134, 2355017, 7892212 Closed in the default model.

3. MAR00160
   L-carnitine [cytosol] + O-butanoylcarnitine [mitochondria] -> L-carnitine [mitochondria] + O-butanoylcarnitine [cytosol]
   Genes: SLC25A20
   Evidence: PMID 14598172, 18406340, 6361812, 8132483, 1735445, 1988962, 2351134, 2355017, 7892212 Closed in the default model.

4. MAR02592
   L-carnitine [mitochondria] + O-acetylcarnitine [cytosol] -> L-carnitine [cytosol] + O-acetylcarnitine [mitochondria]
   Genes: SLC25A20 or SLC25A29
   Evidence: PMID 14598172, 18406340, 6361812, 8132483, 1735445, 1988962, 2351134, 2355017, 7892212 Closed in the default model.

5. MAR02596
   L-carnitine [cytosol] + O-propanoylcarnitine [mitochondria] -> L-carnitine [mitochondria] + O-propanoylcarnitine [cytosol]
   Genes: SLC25A20 or SLC25A29
   Evidence: PMID 14598172, 18406340, 6361812, 8132483, 1735445, 1988962, 2351134, 2355017, 7892212 Closed in the default model.

6. MAR02598, EC 2.3.1.7
   CoA + O-propanoylcarnitine <-> L-carnitine + propanoyl-CoA  (mitochondria)
   Genes: CRAT or CPT2
   Evidence: PMID 12133002, 4475632, 5810070

7. MAR02600
   L-carnitine [mitochondria] + malonyl-carnitin [cytosol] -> L-carnitine [cytosol] + malonyl-carnitin [mitochondria]
   Genes: SLC22A9 or SLC22A1 or SLC25A20 or SLC25A29 or SLC22A4
   Evidence: PMID 14598172, 18406340, 6361812, 8132483, 1735445, 1988962, 2351134, 2355017, 7892212 Closed in the default model.

8. MAR02603
   dodecanoylcarnitine [mitochondria] + L-carnitine [cytosol] -> dodecanoylcarnitine [cytosol] + L-carnitine [mitochondria]
   Genes: SLC22A9 or SLC22A1 or SLC25A20 or SLC25A29 or SLC22A4 Closed in the default model.

9. MAR02609
   L-carnitine [cytosol] + tetradecanoylcarnitine [mitochondria] <-> L-carnitine [mitochondria] + tetradecanoylcarnitine [cytosol]
   Genes: SLC22A9 or SLC22A1 or SLC25A20 or SLC25A29 or SLC22A4

10. MAR02610, EC 2.3.1.7
   CoA + tetradecanoylcarnitine <-> L-carnitine + myristoyl-CoA  (mitochondria)
   Genes: CRAT or CPT2

11. MAR02612
   L-carnitine [cytosol] + tetradecenoylcarnitine(5) [mitochondria] <-> L-carnitine [mitochondria] + tetradecenoylcarnitine(5) [cytosol]
   Genes: SLC22A9 or SLC22A1 or SLC25A20 or SLC25A29 or SLC22A4

12. MAR02613, EC 2.3.1.7
   (9E)-tetradecenoyl-CoA + L-carnitine <-> CoA + tetradecenoylcarnitine(5)  (mitochondria)
   Genes: CRAT or CPT2

13. MAR02618, EC 2.3.1.7
   (7Z)-tetradecenoyl-CoA + L-carnitine -> CoA + tetradecenoylcarnitine(7)  (mitochondria)
   Genes: CRAT or CPT2 Closed in the default model.

14. MAR02616
   L-carnitine [cytosol] + tetradecenoylcarnitine(7) [mitochondria] -> L-carnitine [mitochondria] + tetradecenoylcarnitine(7) [cytosol]
   Genes: SLC22A9 or SLC22A1 or SLC25A20 or SLC25A29 or SLC22A4 Closed in the default model.

15. MAR02622, EC 2.3.1.7
   5-tetradecenoyl-CoA + L-carnitine -> CoA + tetradecenoylcarnitine(9)  (mitochondria)
   Genes: CRAT or CPT2 Closed in the default model.

16. MAR02621
   L-carnitine [cytosol] + tetradecenoylcarnitine(9) [mitochondria] -> L-carnitine [mitochondria] + tetradecenoylcarnitine(9) [cytosol]
   Genes: SLC22A9 or SLC22A1 or SLC25A20 or SLC25A29 or SLC22A4 Closed in the default model.

17. MAR02634
   hexadecenoylcarnitine(9) [mitochondria] + L-carnitine [cytosol] <-> hexadecenoylcarnitine(9) [cytosol] + L-carnitine [mitochondria]
   Genes: SLC22A9 or SLC22A1 or SLC25A20 or SLC25A29 or SLC22A4

18. MAR02635, EC 2.3.1.7
   7-hexadecenoyl-CoA + L-carnitine -> CoA + hexadecenoylcarnitine(9)  (mitochondria)
   Genes: CRAT or CPT2 Closed in the default model.

19. MAR02644
   heptadecanoylcarnitine [mitochondria] + L-carnitine [cytosol] <-> heptadecanoylcarnitine [cytosol] + L-carnitine [mitochondria]
   Genes: SLC22A9 or SLC22A1 or SLC25A20 or SLC25A29 or SLC22A4

20. MAR02646, EC 2.3.1.7
   CoA + heptadecanoylcarnitine <-> heptadecanoyl-CoA + L-carnitine  (mitochondria)
   Genes: CRAT or CPT2

21. MAR02650, EC 2.3.1.7
   (10Z)-heptadecenoyl-CoA + L-carnitine -> CoA + heptadecenoylcarnitine(7)  (mitochondria)
   Genes: CRAT or CPT2 Closed in the default model.

22. MAR02649
   heptadecenoylcarnitine(7) [mitochondria] + L-carnitine [cytosol] -> heptadecenoylcarnitine(7) [cytosol] + L-carnitine [mitochondria]
   Genes: SLC22A9 or SLC22A1 or SLC25A20 or SLC25A29 or SLC22A4 Closed in the default model.

23. MAR02653, EC 2.3.1.7
   9-heptadecenoyl-CoA + L-carnitine -> CoA + heptadecenoylcarnitine(8)  (mitochondria)
   Genes: CRAT or CPT2 Closed in the default model.

24. MAR02652
   heptadecenoylcarnitine(8) [mitochondria] + L-carnitine [cytosol] -> heptadecenoylcarnitine(8) [cytosol] + L-carnitine [mitochondria]
   Genes: SLC22A9 or SLC22A1 or SLC25A20 or SLC25A29 or SLC22A4 Closed in the default model.

25. MAR02655
   L-carnitine [cytosol] + stearoylcarnitine [mitochondria] <-> L-carnitine [mitochondria] + stearoylcarnitine [cytosol]
   Genes: SLC22A9 or SLC22A1 or SLC25A20 or SLC25A29 or SLC22A4

26. MAR02656, EC 2.3.1.7
   CoA + stearoylcarnitine <-> L-carnitine + stearoyl-CoA  (mitochondria)
   Genes: CRAT or CPT2

27. MAR02659, EC 2.3.1.7
   (13Z)-octadecenoyl-CoA + L-carnitine <-> CoA + octadecenoylcarnitine(5)  (mitochondria)
   Genes: CRAT or CPT2

28. MAR02658
   L-carnitine [cytosol] + octadecenoylcarnitine(5) [mitochondria] -> L-carnitine [mitochondria] + octadecenoylcarnitine(5) [cytosol]
   Genes: SLC22A9 or SLC22A1 or SLC25A20 or SLC25A29 or SLC22A4 Closed in the default model.

29. MAR02667
   (9E)-octadecenoylcarnitine [cytosol] + L-carnitine [mitochondria] <-> (9E)-octadecenoylcarnitine [mitochondria] + L-carnitine [cytosol]
   Genes: SLC22A9 or SLC22A1 or SLC25A20 or SLC25A29 or SLC22A4

30. MAR02668, EC 2.3.1.7
   (9E)-octadecenoyl-CoA + L-carnitine <-> (9E)-octadecenoylcarnitine + CoA  (mitochondria)
   Genes: CRAT or CPT2

31. MAR02606
   L-carnitine [cytosol] + tridecanoylcarnitine [mitochondria] -> L-carnitine [mitochondria] + tridecanoylcarnitine [cytosol]
   Genes: SLC22A9 or SLC22A1 or SLC25A20 or SLC25A29 or SLC22A4 Closed in the default model.

32. MAR02670
   L-carnitine [cytosol] + octadecenoylcarnitine(11) [mitochondria] <-> L-carnitine [mitochondria] + octadecenoylcarnitine(11) [cytosol]
   Genes: SLC22A9 or SLC22A1 or SLC25A20 or SLC25A29 or SLC22A4

33. MAR02671, EC 2.3.1.7
   (7Z)-octadecenoyl-CoA + L-carnitine <-> CoA + octadecenoylcarnitine(11)  (mitochondria)
   Genes: CRAT or CPT2

34. MAR02673
   (6Z,9Z)-octadecadienoylcarnitine [cytosol] + L-carnitine [mitochondria] <-> (6Z,9Z)-octadecadienoylcarnitine [mitochondria] + L-carnitine [cytosol]
   Genes: SLC22A9 or SLC22A1 or SLC25A20 or SLC25A29 or SLC22A4

35. MAR02674, EC 2.3.1.7
   (6Z,9Z)-octadecadienoyl-CoA + L-carnitine <-> (6Z,9Z)-octadecadienoylcarnitine + CoA  (mitochondria)
   Genes: CRAT or CPT2

36. MAR02624
   L-carnitine [cytosol] + pentadecanoylcarnitine [mitochondria] -> L-carnitine [mitochondria] + pentadecanoylcarnitine [cytosol]
   Genes: SLC22A9 or SLC22A1 or SLC25A20 or SLC25A29 or SLC22A4 Closed in the default model.

37. MAR02676
   L-carnitine [cytosol] + nonadecanoylcarnitine [mitochondria] <-> L-carnitine [mitochondria] + nonadecanoylcarnitine [cytosol]
   Genes: SLC22A9 or SLC22A1 or SLC25A20 or SLC25A29 or SLC22A4

38. MAR02677, EC 2.3.1.7
   CoA + nonadecanoylcarnitine <-> L-carnitine + nonadecanoyl-CoA  (mitochondria)
   Genes: CRAT or CPT2

39. MAR02682
   eicosenoylcarnitine(7) [mitochondria] + L-carnitine [cytosol] <-> eicosenoylcarnitine(7) [cytosol] + L-carnitine [mitochondria]
   Genes: SLC22A9 or SLC22A1 or SLC25A20 or SLC25A29 or SLC22A4

40. MAR02683, EC 2.3.1.7
   (13Z)-eicosenoyl-CoA + L-carnitine <-> CoA + eicosenoylcarnitine(7)  (mitochondria)
   Genes: CRAT or CPT2

41. MAR02686, EC 2.3.1.7
   (11Z)-eicosenoyl-CoA + L-carnitine -> CoA + eicosenoylcarnitine(9)  (mitochondria)
   Genes: CRAT or CPT2 Closed in the default model.

42. MAR02685
   eicosenoylcarnitine(9) [mitochondria] + L-carnitine [cytosol] -> eicosenoylcarnitine(9) [cytosol] + L-carnitine [mitochondria]
   Genes: SLC22A9 or SLC22A1 or SLC25A20 or SLC25A29 or SLC22A4 Closed in the default model.

43. MAR02688
   eicosenoylcarnitine(11) [mitochondria] + L-carnitine [cytosol] <-> eicosenoylcarnitine(11) [cytosol] + L-carnitine [mitochondria]
   Genes: SLC22A9 or SLC22A1 or SLC25A20 or SLC25A29 or SLC22A4

44. MAR02689, EC 2.3.1.7
   9-eicosenoyl-CoA + L-carnitine <-> CoA + eicosenoylcarnitine(11)  (mitochondria)
   Genes: CRAT or CPT2

45. MAR02691
   (8Z,11Z)-eicosadienoylcarnitine [cytosol] + L-carnitine [mitochondria] <-> (8Z,11Z)-eicosadienoylcarnitine [mitochondria] + L-carnitine [cytosol]
   Genes: SLC22A9 or SLC22A1 or SLC25A20 or SLC25A29 or SLC22A4

46. MAR02692, EC 2.3.1.7
   (8Z,11Z)-eicosadienoyl-CoA + L-carnitine <-> (8Z,11Z)-eicosadienoylcarnitine + CoA  (mitochondria)
   Genes: CRAT or CPT2

47. MAR02629
   L-carnitine [cytosol] + L-palmitoylcarnitine [mitochondria] -> L-carnitine [mitochondria] + L-palmitoylcarnitine [cytosol]
   Genes: SLC22A9 or SLC22A1 or SLC25A20 or SLC25A29 or SLC22A4
   Evidence: PMID 14598172, 18406340, 6361812, 8132483, 1735445, 1988962, 2351134, 2355017, 7892212, 9399886 Closed in the default model.

48. MAR02695
   (5Z,8Z,11Z)-eicosatrienoylcarnitine [cytosol] + L-carnitine [mitochondria] <-> (5Z,8Z,11Z)-eicosatrienoylcarnitine [mitochondria] + L-carnitine [cytosol]
   Genes: SLC22A9 or SLC22A1 or SLC25A20 or SLC25A29 or SLC22A4

49. MAR02697, EC 2.3.1.7
   (5Z,8Z,11Z)-eicosatrienoyl-CoA + L-carnitine <-> (5Z,8Z,11Z)-eicosatrienoylcarnitine + CoA  (mitochondria)
   Genes: CRAT or CPT2

50. MAR02638
   L-carnitine [cytosol] + palmitoleoyl-carnitine [mitochondria] -> L-carnitine [mitochondria] + palmitoleoyl-carnitine [cytosol]
   Genes: SLC22A9 or SLC22A1 or SLC25A20 or SLC25A29 or SLC22A4
   Evidence: PMID 14598172, 18406340, 6361812, 8132483, 1735445, 1988962, 2351134, 2355017, 7892212 Closed in the default model.

51. MAR02700
   heneicosanoylcarnitine [mitochondria] + L-carnitine [cytosol] <-> heneicosanoylcarnitine [cytosol] + L-carnitine [mitochondria]
   Genes: SLC22A9 or SLC22A1 or SLC25A20 or SLC25A29 or SLC22A4

52. MAR02701, EC 2.3.1.7
   CoA + heneicosanoylcarnitine <-> heneicosanoyl-CoA + L-carnitine  (mitochondria)
   Genes: CRAT or CPT2

53. MAR02703
   docosanoylcarnitine [mitochondria] + L-carnitine [cytosol] <-> docosanoylcarnitine [cytosol] + L-carnitine [mitochondria]
   Genes: SLC22A9 or SLC22A1 or SLC25A20 or SLC25A29 or SLC22A4

54. MAR02704, EC 2.3.1.7
   CoA + docosanoylcarnitine <-> docosanoyl-CoA + L-carnitine  (mitochondria)
   Genes: CRAT or CPT2

55. MAR02706
   docosenoylcarnitine [mitochondria] + L-carnitine [cytosol] <-> docosenoylcarnitine [cytosol] + L-carnitine [mitochondria]
   Genes: SLC22A9 or SLC22A1 or SLC25A20 or SLC25A29 or SLC22A4

56. MAR02707, EC 2.3.1.7
   (13Z)-docosenoyl-CoA + L-carnitine <-> CoA + docosenoylcarnitine  (mitochondria)
   Genes: CRAT or CPT2

57. MAR02709
   docosenoylcarnitine(11) [mitochondria] + L-carnitine [cytosol] <-> docosenoylcarnitine(11) [cytosol] + L-carnitine [mitochondria]
   Genes: SLC22A9 or SLC22A1 or SLC25A20 or SLC25A29 or SLC22A4

58. MAR02710, EC 2.3.1.7
   (11Z)-docosenoyl-CoA + L-carnitine <-> CoA + docosenoylcarnitine(11)  (mitochondria)
   Genes: CRAT or CPT2

59. MAR02715
   (6Z,9Z,12Z,15Z)-octadecatetraenoylcarnitine [cytosol] + L-carnitine [mitochondria] <-> (6Z,9Z,12Z,15Z)-octadecatetraenoylcarnitine [mitochondria] + L-carnitine [cytosol]
   Genes: SLC22A9 or SLC22A1 or SLC25A20 or SLC25A29 or SLC22A4

60. MAR02716, EC 2.3.1.7
   (6Z,9Z,12Z,15Z)-octadecatetraenoyl-CoA + L-carnitine <-> (6Z,9Z,12Z,15Z)-octadecatetraenoylcarnitine + CoA  (mitochondria)
   Genes: CRAT or CPT2

61. MAR02661
   L-carnitine [cytosol] + octadecenoylcarnitine(7) [mitochondria] -> L-carnitine [mitochondria] + octadecenoylcarnitine(7) [cytosol]
   Genes: SLC22A9 or SLC22A1 or SLC25A20 or SLC25A29 or SLC22A4 Closed in the default model.

62. MAR02718
   (8Z,11Z,14Z,17Z)-eicosatetraenoylcarnitine [cytosol] + L-carnitine [mitochondria] <-> (8Z,11Z,14Z,17Z)-eicosatetraenoylcarnitine [mitochondria] + L-carnitine [cytosol]
   Genes: SLC22A9 or SLC22A1 or SLC25A20 or SLC25A29 or SLC22A4

63. MAR02719, EC 2.3.1.7
   (8Z,11Z,14Z,17Z)-eicosatetraenoyl-CoA + L-carnitine <-> (8Z,11Z,14Z,17Z)-eicosatetraenoylcarnitine + CoA  (mitochondria)
   Genes: CRAT or CPT2

64. MAR02664
   L-carnitine [cytosol] + L-oleoylcarnitine [mitochondria] -> L-carnitine [mitochondria] + L-oleoylcarnitine [cytosol]
   Genes: SLC22A9 or SLC22A1 or SLC25A20 or SLC25A29 or SLC22A4
   Evidence: PMID 14598172, 18406340, 6361812, 8132483, 1735445, 1988962, 2351134, 2355017, 7892212 Closed in the default model.

65. MAR02722
   (5Z,8Z,11Z,14Z,17Z)-eicosapentaenoylcarnitine [cytosol] + L-carnitine [mitochondria] -> (5Z,8Z,11Z,14Z,17Z)-eicosapentaenoylcarnitine [mitochondria] + L-carnitine [cytosol]
   Genes: SLC22A9 or SLC22A1 or SLC25A20 or SLC25A29 or SLC22A4 Closed in the default model.

66. MAR02679
   eicosanoylcarnitine [mitochondria] + L-carnitine [cytosol] -> eicosanoylcarnitine [cytosol] + L-carnitine [mitochondria]
   Genes: SLC22A9 or SLC22A1 or SLC25A20 or SLC25A29 or SLC22A4 Closed in the default model.

67. MAR02724, EC 2.3.1.7
   (5Z,8Z,11Z,14Z,17Z)-eicosapentaenoyl-CoA + L-carnitine -> (5Z,8Z,11Z,14Z,17Z)-eicosapentaenoylcarnitine + CoA  (mitochondria)
   Genes: CRAT or CPT2 Closed in the default model.

68. MAR02727
   (7Z,10Z,13Z,16Z,19Z)-docosapentaenoylcarnitine [cytosol] + L-carnitine [mitochondria] <-> (7Z,10Z,13Z,16Z,19Z)-docosapentaenoylcarnitine [mitochondria] + L-carnitine [cytosol]
   Genes: SLC22A9 or SLC22A1 or SLC25A20 or SLC25A29 or SLC22A4

69. MAR02729, EC 2.3.1.7
   (7Z,10Z,13Z,16Z,19Z)-docosapentaenoyl-CoA + L-carnitine <-> (7Z,10Z,13Z,16Z,19Z)-docosapentaenoylcarnitine + CoA  (mitochondria)
   Genes: CRAT or CPT2

70. MAR02712
   L-carnitine [cytosol] + octadecatrienoylcarnitine [mitochondria] -> L-carnitine [mitochondria] + octadecatrienoylcarnitine [cytosol]
   Genes: SLC22A9 or SLC22A1 or SLC25A20 or SLC25A29 or SLC22A4 Closed in the default model.

71. MAR02731
   docosahexaenoylcarnitine [mitochondria] + L-carnitine [cytosol] <-> docosahexaenoylcarnitine [cytosol] + L-carnitine [mitochondria]
   Genes: SLC22A9 or SLC22A1 or SLC25A20 or SLC25A29 or SLC22A4

72. MAR02732, EC 2.3.1.7
   (4Z,7Z,10Z,13Z,16Z,19Z)-docosahexaenoyl-CoA + L-carnitine <-> CoA + docosahexaenoylcarnitine  (mitochondria)
   Genes: CRAT or CPT2

73. MAR02734
   (11Z,14Z,17Z)-eicosatrienoylcarnitine [cytosol] + L-carnitine [mitochondria] <-> (11Z,14Z,17Z)-eicosatrienoylcarnitine [mitochondria] + L-carnitine [cytosol]
   Genes: SLC22A9 or SLC22A1 or SLC25A20 or SLC25A29 or SLC22A4

74. MAR02735, EC 2.3.1.7
   (11Z,14Z,17Z)-eicosatrienoyl-CoA + L-carnitine <-> (11Z,14Z,17Z)-eicosatrienoylcarnitine + CoA  (mitochondria)
   Genes: CRAT or CPT2

75. MAR02737
   13,16,19-docosatrienoylcarnitine [cytosol] + L-carnitine [mitochondria] <-> 13,16,19-docosatrienoylcarnitine [mitochondria] + L-carnitine [cytosol]
   Genes: SLC22A9 or SLC22A1 or SLC25A20 or SLC25A29 or SLC22A4

76. MAR02738, EC 2.3.1.7
   13,16,19-docosatrienoyl-CoA + L-carnitine <-> 13,16,19-docosatrienoylcarnitine + CoA  (mitochondria)
   Genes: CRAT or CPT2

77. MAR02740
   10,13,16,19-docosatetraenoylcarnitine [cytosol] + L-carnitine [mitochondria] <-> 10,13,16,19-docosatetraenoylcarnitine [mitochondria] + L-carnitine [cytosol]
   Genes: SLC22A9 or SLC22A1 or SLC25A20 or SLC25A29 or SLC22A4

78. MAR02741, EC 2.3.1.7
   10,13,16,19-docosatetraenoyl-CoA + L-carnitine <-> 10,13,16,19-docosatetraenoylcarnitine + CoA  (mitochondria)
   Genes: CRAT or CPT2

79. MAR02744
   L-carnitine [cytosol] + linoleic-carnitine [mitochondria] <-> L-carnitine [mitochondria] + linoleic-carnitine [cytosol]
   Genes: SLC22A9 or SLC22A1 or SLC25A20 or SLC25A29 or SLC22A4

80. MAR02748
   gamma-linolenoylcarnitine [mitochondria] + L-carnitine [cytosol] <-> gamma-linolenoylcarnitine [cytosol] + L-carnitine [mitochondria]
   Genes: SLC22A9 or SLC22A1 or SLC25A20 or SLC25A29 or SLC22A4

81. MAR02750, EC 2.3.1.7
   CoA + gamma-linolenoylcarnitine <-> gamma-linolenoyl-CoA + L-carnitine  (mitochondria)
   Genes: CRAT or CPT2

82. MAR02760
   L-carnitine [cytosol] + ocosatetraenoylcarnitine [mitochondria] <-> L-carnitine [mitochondria] + ocosatetraenoylcarnitine [cytosol]
   Genes: SLC22A9 or SLC22A1 or SLC25A20 or SLC25A29 or SLC22A4

83. MAR02761, EC 2.3.1.7
   (7Z,10Z,13Z,16Z)-docosatetraenoyl-CoA + L-carnitine <-> CoA + ocosatetraenoylcarnitine  (mitochondria)
   Genes: CRAT or CPT2

84. MAR02764
   (4Z,7Z,10Z,13Z,16Z)-docosapentaenoylcarnitine [cytosol] + L-carnitine [mitochondria] <-> (4Z,7Z,10Z,13Z,16Z)-docosapentaenoylcarnitine [mitochondria] + L-carnitine [cytosol]
   Genes: SLC22A9 or SLC22A1 or SLC25A20 or SLC25A29 or SLC22A4

85. MAR02766, EC 2.3.1.7
   (4Z,7Z,10Z,13Z,16Z)-docosapentaenoyl-CoA + L-carnitine <-> (4Z,7Z,10Z,13Z,16Z)-docosapentaenoylcarnitine + CoA  (mitochondria)
   Genes: CRAT or CPT2

86. MAR02753
   eicosatrienoylcarnitine [mitochondria] + L-carnitine [cytosol] -> eicosatrienoylcarnitine [cytosol] + L-carnitine [mitochondria]
   Genes: SLC22A9 or SLC22A1 or SLC25A20 or SLC25A29 or SLC22A4 Closed in the default model.

87. MAR02769
   eicosadienoylcarnitine [mitochondria] + L-carnitine [cytosol] <-> eicosadienoylcarnitine [cytosol] + L-carnitine [mitochondria]
   Genes: SLC22A9 or SLC22A1 or SLC25A20 or SLC25A29 or SLC22A4

88. MAR02770, EC 2.3.1.7
   (11Z,14Z)-eicosadienoyl-CoA + L-carnitine <-> CoA + eicosadienoylcarnitine  (mitochondria)
   Genes: CRAT or CPT2

89. MAR02772
   (13Z,16Z)-docosadienoylcarnitine [cytosol] + L-carnitine [mitochondria] <-> (13Z,16Z)-docosadienoylcarnitine [mitochondria] + L-carnitine [cytosol]
   Genes: SLC22A9 or SLC22A1 or SLC25A20 or SLC25A29 or SLC22A4

90. MAR02773, EC 2.3.1.7
   (13Z,16Z)-docosadienoyl-CoA + L-carnitine <-> (13Z,16Z)-docosadienoylcarnitine + CoA + H+  (mitochondria)
   Genes: CRAT or CPT2

91. MAR02757
   arachidonyl-carnitine [mitochondria] + L-carnitine [cytosol] -> arachidonyl-carnitine [cytosol] + L-carnitine [mitochondria]
   Genes: SLC22A9 or SLC22A1 or SLC25A20 or SLC25A29 or SLC22A4 Closed in the default model.

92. MAR02775
   10,13,16-docosatrienoylcarnitine [cytosol] + L-carnitine [mitochondria] <-> 10,13,16-docosatrienoylcarnitine [mitochondria] + L-carnitine [cytosol]
   Genes: SLC22A9 or SLC22A1 or SLC25A20 or SLC25A29 or SLC22A4

93. MAR02776, EC 2.3.1.7
   10,13,16-docosatrienoyl-CoA + L-carnitine <-> 10,13,16-docosatrienoylcarnitine + CoA  (mitochondria)
   Genes: CRAT or CPT2

94. MAR03520
   4,8-dimethylnonanoylcarnitine [cytosol] + L-carnitine [mitochondria] <-> 4,8-dimethylnonanoylcarnitine [mitochondria] + L-carnitine [cytosol]

95. MAR03519
   4(R),8-dimethyl-nonanoyl-CoA + L-carnitine <-> 4,8-dimethylnonanoylcarnitine + CoA  (mitochondria)

96. MAR08417
   2(S),6-dimethyl-heptanoyl-CoA + L-carnitine -> 2,6-dimethylheptanoyl-carnitine + CoA  (mitochondria) Closed in the default model.

97. MAR08418
   2,6-dimethylheptanoyl-carnitine [cytosol] + L-carnitine [mitochondria] -> 2,6-dimethylheptanoyl-carnitine [mitochondria] + L-carnitine [cytosol] Closed in the default model.

98. MAR02601, EC 2.3.1.7
   CoA + malonyl-carnitin -> L-carnitine + malonyl-CoA  (mitochondria)
   Genes: CRAT or CPT2
   Evidence: PMID 1735445, 1988962, 2355017, 6361812, 7892212 Closed in the default model.

99. MAR02604, EC 2.3.1.7
   CoA + dodecanoylcarnitine -> lauroyl-CoA + L-carnitine  (mitochondria)
   Genes: CRAT or CPT2 Closed in the default model.

100. MAR02607, EC 2.3.1.7
   CoA + tridecanoylcarnitine -> L-carnitine + tridecanoyl-CoA  (mitochondria)
   Genes: CRAT or CPT2 Closed in the default model.

101. MAR02625, EC 2.3.1.7
   CoA + pentadecanoylcarnitine -> L-carnitine + pentadecanoyl-CoA  (mitochondria)
   Genes: CRAT or CPT2 Closed in the default model.

102. MAR02630, EC 2.3.1.7
   CoA + L-palmitoylcarnitine -> L-carnitine + palmitoyl-CoA  (mitochondria)
   Genes: CRAT or CPT2
   Evidence: PMID 1735445, 1988962, 2355017, 6361812, 7892212, 7711730 Closed in the default model.

103. MAR02640, EC 2.3.1.7
   CoA + palmitoleoyl-carnitine -> L-carnitine + palmitoleoyl-CoA  (mitochondria)
   Genes: CRAT or CPT2
   Evidence: PMID 1735445, 1988962, 2355017, 6361812, 7892212 Closed in the default model.

104. MAR02662, EC 2.3.1.7
   CoA + octadecenoylcarnitine(7) -> cis-vaccenoyl-CoA + L-carnitine  (mitochondria)
   Genes: CRAT or CPT2 Closed in the default model.

105. MAR02665, EC 2.3.1.7
   CoA + L-oleoylcarnitine -> L-carnitine + oleoyl-CoA  (mitochondria)
   Genes: CRAT or CPT2
   Evidence: PMID 1735445, 1988962, 2355017, 6361812, 7892212 Closed in the default model.

106. MAR02680, EC 2.3.1.7
   CoA + eicosanoylcarnitine -> eicosanoyl-CoA + L-carnitine  (mitochondria)
   Genes: CRAT or CPT2 Closed in the default model.

107. MAR02713, EC 2.3.1.7
   CoA + octadecatrienoylcarnitine -> L-carnitine + linolenoyl-CoA  (mitochondria)
   Genes: CRAT or CPT2 Closed in the default model.

108. MAR02745, EC 2.3.1.7
   CoA + linoleic-carnitine -> L-carnitine + linoleoyl-CoA  (mitochondria)
   Genes: CRAT or CPT2

109. MAR02754, EC 2.3.1.7
   CoA + eicosatrienoylcarnitine -> dihomo-gamma-linolenoyl-CoA + L-carnitine  (mitochondria)
   Genes: CRAT or CPT2 Closed in the default model.

110. MAR02758, EC 2.3.1.7
   arachidonyl-carnitine + CoA -> arachidonyl-CoA + L-carnitine  (mitochondria)
   Genes: CRAT or CPT2 Closed in the default model.

111. MAR00163, EC 2.3.1.137
   CoA + L-octanoylcarnitine -> L-carnitine + octanoyl-CoA  (mitochondria)
   Genes: CROT
   Evidence: PMID 1735445, 1988962, 2355017, 6361812, 7892212 Closed in the default model.

112. MAR02593, EC 2.3.1.7
   CoA + O-acetylcarnitine -> acetyl-CoA + L-carnitine  (mitochondria)
   Genes: CRAT or CPT2
   Evidence: PMID 14598172, 2351134, 6361812, 8132483 Closed in the default model.

Genes: SLC25A20, CRAT, CPT2, CROT, SLC25A29, SLC22A9, SLC22A1, SLC22A4